One subsystem of Path2Models BMID000000140861, a genome-scale metabolic model of Synechocystis sp. PCC 6803 substr. GT-I: 2 reactions and 1 gene.
The model assigns no subsystems; reactions are grouped by the KEGG pathway of their KEGG reaction, so a group may be only a fragment of its pathway. Arrows are two-way because the pipeline did not curate directions.

1. 1-hydroxymethylnaphthalene:NAD+ oxidoreductase, EC 1.1.1.1
   H(+) + NADH(2-) + 1-naphthaldehyde ⇌ (1-naphthyl)methanol + NAD(+)  (intracellular)
   Genes: SYNGTI_0589

2. (2-naphthyl)methanol:NAD+ oxidoreductase, EC 1.1.1.1, 1.1.1.90
   H(+) + NADH(2-) + 2-naphthaldehyde ⇌ (2-naphthyl)methanol + NAD(+)  (intracellular)
   Genes: SYNGTI_0589

Subsystem: Naphthalene degradation